Metabolite Repair in an organism or community that the file does not name
Subsystem of SRR9275430.asm1 (Gibbons-Lab/2021_microbiome_course_data), a genome-scale metabolic model of an organism or community that the file does not name. It holds 8 reactions and 1 gene.
The model file names no subsystems; reactions are grouped by the subsystem or pathway that their identifiers have in BiGG, VMH, KEGG or MetaCyc, so a group may be only a fragment of its pathway.

1. NADH hydratase (NADHHR)
   H2O + Nicotinamide adenine dinucleotide - reduced => (R)-NADHX  (cytosol)
   Genes: k141_51_81 (can also be spontaneous)

2. NADHX epimerase (NADHXE)
   Adenosine 5'-(3-{5-[(2S)-5-carbamoyl-2-hydroxy-3,4-dihydropyridin-1-yl]-5-deoxy-?-D-ribofuranosyl} dihydrogen diphosphate) <=> (R)-NADHX  (cytosol)

3. NADH hydratase (NADHHS)
   H2O + Nicotinamide adenine dinucleotide - reduced => Adenosine 5'-(3-{5-[(2S)-5-carbamoyl-2-hydroxy-3,4-dihydropyridin-1-yl]-5-deoxy-?-D-ribofuranosyl} dihydrogen diphosphate)  (cytosol)
   Genes: k141_51_81 (can also be spontaneous)

4. NADHX dehydratase (NADHXD)
   ADP + Adenosine 5'-(3-{5-[(2S)-5-carbamoyl-2-hydroxy-3,4-dihydropyridin-1-yl]-5-deoxy-?-D-ribofuranosyl} dihydrogen diphosphate) => AMP + H+ + Nicotinamide adenine dinucleotide - reduced + Phosphate  (cytosol)

5. NADPH hydratase (NADPHHR)
   H2O + Nicotinamide adenine dinucleotide phosphate - reduced => (R)-NADPHX  (cytosol)
   Genes: k141_51_81 (can also be spontaneous)

6. NADPHX epimerase (NADPHXE)
   (R)-NADPHX <=> (S)-NADPHX  (cytosol)

7. NADPHX dehydratase (NADPHXD)
   ADP + (S)-NADPHX => AMP + H+ + Nicotinamide adenine dinucleotide phosphate - reduced + Phosphate  (cytosol)

8. NADPH hydratase (NADPHHS)
   H2O + Nicotinamide adenine dinucleotide phosphate - reduced => (S)-NADPHX  (cytosol)
   Genes: k141_51_81 (can also be spontaneous)